One subsystem of AGORA 1.03 Bacillus megaterium DSM319, a genome-scale metabolic model of Bacillus megaterium DSM319: 65 reactions and 39 genes.

reaction | equation | compartment | EC | gene rule | PMID
2,3-Cyclic UMP 3-nucleotidohydrolase | 2,3-cyclic UMP(1-) + H2O => 3-UMP(2-) + H+ | cytosol | - | g.2568.peg.1301 | -
2,3-Cyclic CMP 3-nucleotidohydrolase | 2,3-Cyclic CMP + H2O => 3-cmp + H+ | cytosol | - | g.2568.peg.1301 | -
2,3-Cyclic AMP 3-nucleotidohydrolase | 2,3-Cyclic AMP + H2O => 3-AMP(2-) + H+ | cytosol | - | g.2568.peg.1301 | -
2,3-Cyclic GMP 3-nucleotidohydrolase | 2,3-Cyclic GMP + H2O => 3-GMP + H+ | cytosol | - | g.2568.peg.1301 | -
Adenylate Kinase | AMP + ATP <=> 2 ADP | cytosol | 2.7.4.3 | 592022.4.peg.128 | -
Adentylate Kinase (GTP) | AMP + GTP <=> ADP + GDP | cytosol | 2.7.4.10, 2.7.4.4 | 592022.4.peg.128 | -
Adenylate Cyclase | ATP => 3,5-cyclic AMP(1-) + Diphosphate | cytosol | 4.6.1.1 | g.2568.peg.4556 or g.2568.peg.4556 | -
Adenosine Kinase | Adenosine + ATP => ADP + AMP + H+ | cytosol | 2.7.1.20, 2.7.1.74 | g.2568.peg.4929 | -
ADPribose Diphosphatase | ADPribose + H2O => AMP + 2 H+ + alpha-D-Ribose 5-phosphate | cytosol | 3.6.1.13 | g.2568.peg.1285 or g.2568.peg.3726 | -
Adenylyl-Selenate Kinase | Adenylylselenate + ATP => 3-Phosphoadenylylselenate + ADP + H+ | cytosol | 2.7.1.25 | 592022.4.peg.4891 | -
Adenylyl-Sulfate Kinase | 5-adenylyl sulfate(2-) + ATP => ADP + H+ + Phosphoadenosine phosphosulfate | cytosol | 2.7.1.25 | 592022.4.peg.4891 | -
Adenylosuccinate Synthase | L-aspartate(1-) + GTP + IMP => N6-(1,2-Dicarboxyethyl)-AMP + GDP + 2 H+ + phosphate | cytosol | 6.3.4.4 | 592022.4.peg.5227 | -
3, 5-Bisphosphate Nucleotidase | H2O + adenosine 3,5-bismonophosphate(4-) => AMP + phosphate | cytosol | 3.1.3.7, 3.1.3.97 | unknown gene | -
ATPcytidine 5-Phosphotransferase | ATP + Cytidine => ADP + CMP + H+ | cytosol | 2.7.1.213, 2.7.1.48 | g.2568.peg.3444 | -
cytidine kinase (GTP) | Cytidine + GTP => CMP + GDP + H+ | cytosol | 2.7.1.213, 2.7.1.48 | g.2568.peg.3444 | -
Cytidylate Kinase (CMP) | ATP + CMP <=> ADP + CDP | cytosol | 2.7.4.14, 2.7.4.25 | g.2568.peg.3008 | -
adenylate kinase (CTP) | AMP + CTP <=> ADP + CDP | cytosol | - | 592022.4.peg.128 | -
Nucleoside-Diphosphate Kinase (ATP:CDP) | ATP + CDP <=> ADP + CTP | cytosol | 2.7.4.6 | g.2568.peg.3632 | -
Ribonucleoside-Diphosphate Reductase (CDP) | CDP + Reduced thioredoxin => dCDP + H2O + Oxidized thioredoxin | cytosol | 1.17.4.1 | g.2568.peg.4945 or g.2568.peg.4063 | -
adenylate kinase (dCTP) | AMP + dCTP <=> ADP + dCDP | cytosol | - | 592022.4.peg.128 | -
Cytidylate Kinase (dCMP) | ATP + dCMP <=> ADP + dCDP | cytosol | 2.7.4.13, 2.7.4.14, 2.7.4.25 | g.2568.peg.3008 | -
Nucleoside-Diphosphate Kinase (ATP:dCDP) | ATP + dCDP <=> ADP + dCTP | cytosol | 2.7.4.6 | g.2568.peg.3632 | -
Deoxyadenosine Kinase | ATP + 2-deoxyadenosine => ADP + dAMP(2-) + H+ | cytosol | 2.7.1.145, 2.7.1.74, 2.7.1.76 | g.2568.peg.32 and g.2568.peg.156 | -
ATP:AMP Phosphotransferase Ec:2.7.4.11 | ATP + dAMP(2-) <=> ADP + dADP | cytosol | - | g.2568.peg.28 | -
adenylate kinase (dATP) | AMP + dATP <=> ADP + dADP | cytosol | - | 592022.4.peg.128 | -
guanylate kinase (GMPdATP) | dATP + GMP <=> dADP + GDP | cytosol | 2.7.4.8 | g.2568.peg.3405 | -
Nucleoside-Diphosphate Kinase (ATP:dADP) | ATP + dADP <=> ADP + dATP | cytosol | 2.7.4.6 | g.2568.peg.3632 | -
Deoxyuridine Kinase (ATP:Deoxyuridine) | ATP + Deoxyuridine => ADP + dUMP + H+ | cytosol | 2.7.1.145, 2.7.1.21 | g.2568.peg.4926 | -
Thymidylate Synthase | dUMP + 5,10-Methylenetetrahydrofolate => 7,8-Dihydrofolate + dTMP | cytosol | 2.1.1.45 | g.2568.peg.3902 | -
DTMP Kinase | ATP + dTMP => ADP + dTDP | cytosol | 2.7.4.12, 2.7.4.13, 2.7.4.9 | g.2568.peg.1993 | -
adenylate kinase (dTTP) | AMP + dTTP <=> ADP + dTDP | cytosol | - | 592022.4.peg.128 | -
Nucleoside-Diphosphate Kinase (ATP:dTDP) | ATP + dTDP <=> ADP + dTTP | cytosol | 2.7.4.6 | g.2568.peg.3632 | -
ATP:dUMP Phosphotransferase | ATP + dUMP <=> ADP + dUDP | cytosol | - | g.2568.peg.3405 | -
adenylate kinase (dUTP) | AMP + dUTP <=> ADP + dUDP | cytosol | - | 592022.4.peg.128 | -
Nucleoside-Diphosphate Kinase (ATP:dUDP) | ATP + dUDP <=> ADP + dUTP | cytosol | 2.7.4.6 | g.2568.peg.3632 | -
Deoxyuridine Phosphorylase | Deoxyuridine + phosphate <=> 2-Deoxy-D-ribose 1-phosphate + uracil | cytosol | 2.4.2.1, 2.4.2.2, 2.4.2.3 | (g.2568.peg.3057 or g.2568.peg.3274 or g.2568.peg.1101) or g.2568.peg.1532 | -
Guanosine ribohydrolase | Guanosine + H2O => Guanine + D-ribose | cytosol | 3.2.2.1, 3.2.2.8 | g.2568.peg.4859 | -
IMP Dehydrogenase | H2O + IMP + NAD+ => H+ + NADH + Xanthosine 5-phosphate | cytosol | 1.1.1.205 | 592022.4.peg.8 | -
GMP Synthase | ATP + L-glutamine + H2O + Xanthosine 5-phosphate => AMP + L-glutamate(1-) + GMP + 2 H+ + Diphosphate | cytosol | 6.3.5.2 | 592022.4.peg.215 | -
Guanylate Kinase (GMP:ATP) | ATP + GMP <=> ADP + GDP | cytosol | 2.7.4.8 | g.2568.peg.3405 or g.2568.peg.3405 | -
Inosine hydrolase | H2O + Inosine => Hypoxanthine + D-ribose | cytosol | 3.2.2.1, 3.2.2.2, 3.2.2.8 | g.2568.peg.4859 | -
hypoxanthine dehydrogenase | H2O + Hypoxanthine + NAD+ => H+ + NADH + Xanthine | cytosol | 1.17.1.4 | g.2568.peg.1240 or g.2568.peg.1300 or g.2568.peg.1093 | -
Purine-Nucleoside Phosphorylase (Xanthosine) | phosphate + xanthosine <=> alpha-D-Ribose 1-phosphate + Xanthine | cytosol | 2.4.2.-, 2.4.2.1 | g.2568.peg.3274 or g.2568.peg.3057 or g.2568.peg.1101 | -
Purine-Nucleoside Phosphorylase (Adenosine) | Adenosine + phosphate <=> Adenine + alpha-D-Ribose 1-phosphate | cytosol | 2.4.2.1 | g.2568.peg.3274 or g.2568.peg.3057 or g.2568.peg.1101 | -
adenine deaminase | Adenine + H2O + H+ => Hypoxanthine + Ammonium | cytosol | 3.5.4.2 | g.2568.peg.2100 or g.2568.peg.1639 | -
Nucleoside-Diphosphate Kinase (ATP:GDP) | ATP + GDP <=> ADP + GTP | cytosol | 2.7.4.6 | g.2568.peg.3632 | -
Nucleoside-Diphosphate Kinase (ATP:UDP) | ATP + UDP <=> ADP + UTP | cytosol | 2.7.4.6 | 592022.4.peg.4311 | -
CTP Synthase (NH3) | ATP + Ammonium + UTP => ADP + CTP + 2 H+ + phosphate | cytosol | 6.3.4.2 | g.2568.peg.4912 or g.2568.peg.4094 | -
UTPcytidine 5-phosphotransferase | Cytidine + UTP => CMP + H+ + UDP | cytosol | - | g.2568.peg.3444 | -
Uridine triphosphate:AMP phosphotransferase | AMP + UTP <=> ADP + UDP | cytosol | - | 592022.4.peg.128 | -
Ribonucleoside-Diphosphate Reductase (ADP) | ADP + Reduced thioredoxin => dADP + H2O + Oxidized thioredoxin | cytosol | 1.17.4.1 | g.2568.peg.4945 or g.2568.peg.4063 | -
Ribonucleoside-Diphosphate Reductase (GDP) | GDP + Reduced thioredoxin => dGDP + H2O + Oxidized thioredoxin | cytosol | 1.17.4.1 | g.2568.peg.4945 or g.2568.peg.4063 | -
adenylate kinase (dGTP) | AMP + dGTP <=> ADP + dGDP | cytosol | - | 592022.4.peg.128 | -
Deoxyguanylate Kinase (dGMP:ATP) | ATP + dGMP <=> ADP + dGDP | cytosol | 2.7.4.12, 2.7.4.13, 2.7.4.8 | g.2568.peg.3405 or g.2568.peg.3405 | -
Nucleoside-Diphosphate Kinase (ATP:dGDP) | ATP + dGDP <=> ADP + dGTP | cytosol | 2.7.4.6 | g.2568.peg.3632 | -
Nucleoside triphosphate tripolyhydrolase | dGTP + H2O => Deoxyguanosine + triphosphate(5-) | cytosol | 3.1.5.1 | g.2568.peg.4958 or g.2568.peg.2867 | -
ATP:Deoxyguanosine 5-Phosphotransferase | ATP + Deoxyguanosine => ADP + dGMP + H+ | cytosol | - | (g.2568.peg.32 and g.2568.peg.156) or g.2568.peg.156 | -
adenylate kinase (Inorganic triphosphate) | AMP + triphosphate(5-) <=> ADP + Diphosphate | cytosol | 2.7.4.3 | g.2568.peg.28 | -
Ribonucleoside-Diphosphate Reductase (UDP) | Reduced thioredoxin + UDP => dUDP + H2O + Oxidized thioredoxin | cytosol | 1.17.4.1 | g.2568.peg.4945 or g.2568.peg.4063 | -
Thymidine Kinase (ATP:Thymidine) | ATP + Thymidine => ADP + dTMP + H+ | cytosol | 2.7.1.145, 2.7.1.21 | g.2568.peg.4926 | -
UMP Kinase | ATP + UMP <=> ADP + UDP | cytosol | 2.7.4.14, 2.7.4.22, 2.7.4.4 | 592022.4.peg.4145 | -
Guanosine Aminohydrolase | Guanosine + H2O + H+ <=> Ammonium + xanthosine | cytosol | 3.5.4.15 | g.2568.peg.4549 | -
Xanthosine hydrolase | H2O + xanthosine => D-ribose + Xanthine | cytosol | 3.2.2.1 | g.2568.peg.4859 | -
ITPcytidine 5-phosphotransferase | Cytidine + ITP(3-) => CMP + H+ + IDP(3-) | cytosol | - | g.2568.peg.3008 | -
Nucleoside-Diphosphate Kinase (ATP:IDP) | ATP + IDP(3-) <=> ADP + ITP(3-) | cytosol | 2.7.4.6 | g.2568.peg.3632 | -

Subsystem: Nucleotide interconversion